BF_BR_Cellulose (itsamit/BovineGut): Fatty Acid Degradation
Organism: an organism or community that the file does not name
5 reactions and 5 genes.
The model file names no subsystems; reactions are grouped by the subsystem or pathway that their identifiers have in BiGG, VMH, KEGG or MetaCyc, so a group may be only a fragment of its pathway.

1. primary_alcohol:NAD+ oxidoreductase, EC 1.1.1.1, 1.1.1.71
   1-Alcohol + NAD ⇌ RCHO + NADH + H+  (c0br)
   Genes: fig|6666666.1104739.peg.953

2. Acetyl-CoA:acetyl-CoA C-acetyltransferase, EC 2.3.1.9
   2 Acetyl-CoA ⇌ Acetoacetyl-CoA + CoA  (c0bf)
   Genes: fig|6666666.1032887.peg.3546 or fig|6666666.1032887.peg.4103 or fig|6666666.1032887.peg.3546 or fig|6666666.1032887.peg.4103

3. primary_alcohol:NAD+ oxidoreductase, EC 1.1.1.1, 1.1.1.71
   1-Alcohol + NAD ⇌ RCHO + NADH + H+  (c0bf)
   Genes: fig|6666666.1032887.peg.578 or fig|6666666.1032887.peg.3597

4. (S)-3-Hydroxybutanoyl-CoA hydro-lyase, EC 4.2.1.-, 4.2.1.17, 4.2.1.55
   (S)-3-Hydroxybutyryl-CoA ⇌ H2O + Crotonyl-CoA  (c0bf)

5. Butanoyl-CoA:oxygen 2-oxidoreductase, EC 1.3.3.6, 1.3.8.1, 1.3.99.-
   FAD + Butyryl-CoA → Crotonyl-CoA + FADH2  (c0bf) Closed in the default model.

Genes: fig|6666666.1104739.peg.953, fig|6666666.1032887.peg.3546, fig|6666666.1032887.peg.4103, fig|6666666.1032887.peg.578, fig|6666666.1032887.peg.3597